# Cardiolipin Biosynthesis CL(16:0/i-20:0/24:0/i-24:0) (SMP0209162)

Organism: Homo sapiens
Category: Metabolic

## Description
Cardiolipin (CL) is an important component of the inner mitochondrial membrane where it constitutes about 20% of the total lipid composition. It is essential for the optimal function of numerous enzymes that are involved in mitochondrial energy metabolism (Wikipedia). Cardiolipin biosynthesis occurs mainly in the mitochondria, but there also exists an alternative synthesis route for CDP-diacylglycerol that takes place in the endoplasmic reticulum. This second route may supplement this pathway. All membrane-localized enzymes are coloured dark green in the image. First, dihydroxyacetone phosphate (or glycerone phosphate) from glycolysis is used by the cytosolic enzyme glycerol-3-phosphate dehydrogenase [NAD(+)] to synthesize sn-glycerol 3-phosphate. Second, the mitochondrial outer membrane enzyme glycerol-3-phosphate acyltransferase esterifies an acyl-group to the sn-1 position of sn-glycerol 3-phosphate to form 1-acyl-sn-glycerol 3-phosphate (lysophosphatidic acid or LPA). Third, the enzyme 1-acyl-sn-glycerol-3-phosphate acyltransferase converts LPA into phosphatidic acid (PA or 1,2-diacyl-sn-glycerol 3-phosphate) by esterifying an acyl-group to the sn-2 position of the glycerol backbone. PA is then transferred to the inner mitochondrial membrane to continue cardiolipin synthesis. Fourth, magnesium-dependent phosphatidate cytidylyltransferase catalyzes the conversion of PA into CDP-diacylglycerol. Fifth, CDP-diacylglycerol--glycerol-3-phosphate 3-phosphatidyltransferase synthesizes phosphatidylglycerophosphate (PGP). Sixth, phosphatidylglycerophosphatase and protein-tyrosine phosphatase dephosphorylates PGP to form phosphatidylglycerol (PG). Last, cardiolipin synthase catalyzes the synthesis of cardiolipin by transferring a phosphatidyl group from a second CDP-diacylglycerol to PG. It requires a divalent metal cation cofactor.

## References
PMID 16678169, PMID 21173190, PMID 22409430, PMID 18238778, PMID 16460752, PMID 24549054, PMID 7772607, PMID 14702039, PMID 17974005